L-aspartate degradation I in an organism or community that the file does not name
Subsystem of SRR22360828_bin.6 (ParkinsonLab/Chicken_microbiome), a genome-scale metabolic model of an organism or community that the file does not name. It holds 7 reactions and 1 gene.

1. L-Aspartate:2-oxoglutarate aminotransferase (rxn00260_c0), EC 2.6.1.1
   2-Oxoglutarate + L-Aspartate <-> L-Glutamate + Oxaloacetate  (cytosol)
   Genes: k141_32762_623_1786
   KEGG R00355; MetaNetX MNXR96079

2. L-Phenylalanine:2-oxoglutarate aminotransferase (rxn00493_c0), EC 2.6.1.1, 2.6.1.57, 2.6.1.27
   2-Oxoglutarate + L-Phenylalanine <-> L-Glutamate + Phenylpyruvate  (cytosol)
   Genes: k141_32762_623_1786
   MetaNetX MNXR102631

3. L-Tyrosine:2-oxoglutarate aminotransferase (rxn00527_c0), EC 2.6.1.1
   2-Oxoglutarate + L-Tyrosine <-> L-Glutamate + p-hydroxyphenylpyruvate  (cytosol)
   Genes: k141_32762_623_1786
   KEGG R00734; MetaNetX MNXR105000

4. L-Cysteine:2-oxoglutarate aminotransferase (rxn00647_c0), EC 2.6.1.1
   2-Oxoglutarate + L-Cysteine <-> L-Glutamate + Mercaptopyruvate  (cytosol)
   Genes: k141_32762_623_1786
   KEGG R00895, R00896; MetaNetX MNXR96990

5. L-Cysteate:2-oxoglutarate aminotransferase (rxn01757_c0), EC 2.6.1.1
   2-Oxoglutarate + L-Cysteate <-> L-Glutamate + 3-Sulfopyruvate  (cytosol)
   Genes: k141_32762_623_1786
   KEGG R02433; MetaNetX MNXR95161

6. 3-Sulfino-L-alanine:2-oxoglutarate aminotransferase (rxn01906_c0), EC 2.6.1.1
   2-Oxoglutarate + 3-Sulfinoalanine <-> L-Glutamate + 3-Sulfinopyruvate  (cytosol)
   Genes: k141_32762_623_1786
   KEGG R02619; MetaNetX MNXR107620

7. L-erythro-4-Hydroxyglutamate:2-oxoglutarate aminotransferase (rxn15507_c0), EC 2.6.1.1
   2-Oxoglutarate + (2S,4R)-2-amino-4-hydroxypentanedioate <-> L-Glutamate + (2R)-2-hydroxy-4-oxopentanedioate  (cytosol)
   Genes: k141_32762_623_1786